3,8-divinyl-chlorophyllide a biosynthesis II (anaerobic) in an organism or community that the file does not name
Subsystem of GCA_900200035.1 (dienerlab/2026_strain_course), a genome-scale metabolic model of an organism or community that the file does not name. It holds 3 reactions and 2 genes.

- 4 H+ + UroporphyrinogenIII -> 4 CO2 + CoproporphyrinogenIII in the cytosol. Uroporphyrinogen-III carboxy-lyase (EC 4.1.1.37), encoded by FZTC01000008_1_25. KEGG R03197; MetaNetX MNXR105140.
- 2 S-Adenosyl-L-methionine + CoproporphyrinogenIII -> 2 CO2 + 2 L-Methionine + ProtoporphyrinogenIX + 2 5'-Deoxyadenosine in the cytosol. coproporphyrinogen-III:S-adenosyl-L-methionine oxidoreductase(decarboxylating) (EC 1.3.98.3), encoded by FZTC01000004_1_10. KEGG R06895; MetaNetX MNXR96881.
- 4 H+ + UroporphyrinogenI -> 4 CO2 + CoproporphyrinogenI in the cytosol. Uroporphyrinogen I carboxy-lyase (EC 4.1.1.37), encoded by FZTC01000008_1_25. KEGG R04972; MetaNetX MNXR105141.